Pathway: DNA replication - Francisella philomiragia O#319-036
KEGG pathway fpm03030
Organism: Francisella philomiragia O#319-036 (Prokaryotes > Bacteria > other Gammaproteobacteria > Francisella)
Projected from a reference pathway through KEGG orthologs, so not all of it need apply to this organism.
Class: Genetic Information Processing > Replication and repair

A complex network of interacting proteins and enzymes is required for DNA replication. Generally, DNA replication follows a multistep enzymatic pathway. At the DNA replication fork, a DNA helicase (DnaB or MCM complex) precedes the DNA synthetic machinery and unwinds the duplex parental DNA in cooperation with the SSB or RPA. On the leading strand, replication occurs continuously in a 5 to 3 direction, whereas on the lagging strand, DNA replication occurs discontinuously by synthesis and joining of short Okazaki fragments. In prokaryotes, the leading strand replication apparatus consists of a DNA polymerase (pol III core), a sliding clamp (beta), and a clamp loader (gamma delta complex). The DNA primase (DnaG) is needed to form RNA primers. Normally, during replication of the lagging-strand DNA template, an RNA primer is removed either by an RNase H or by the 5 to 3 exonuclease activity of DNA pol I, and the DNA ligase joins the Okazaki fragments. In eukaryotes, three DNA polymerases (alpha, delta, and epsilon) have been identified. DNA primase forms a permanent complex with DNA polymerase alpha. PCNA and RFC function as a clamp and a clamp loader. FEN 1 and RNase H1 remove the RNA from the Okazaki fragments and DNA ligase I joins the DNA.

## Genes
- dnaQ (LA56_533): DNA polymerase III, epsilon subunit [K02342; EC 2.7.7.7]
- dnaE (LA56_1835): DNA polymerase III, alpha subunit [K02337; EC 2.7.7.7]
- dnaX (LA56_1511): DNA polymerase III, subunit gamma and tau [K02343; EC 2.7.7.7]
- LA56_28: hypothetical protein [K02341; EC 2.7.7.7]
- holA (LA56_1519): DNA polymerase III, delta subunit [K02340; EC 2.7.7.7]
- LA56_1556: DNA polymerase III chi subunit, HolC family protein [K02339; EC 2.7.7.7]
- dnaN (LA56_1368): DNA polymerase III, beta subunit [K02338; EC 2.7.7.7]
- dnaB (LA56_484): replicative DNA helicase [K02314; EC 5.6.2.3]
- dnaG (LA56_468): DNA primase [K02316; EC 2.7.7.101]
- ssb (LA56_1467): single-stranded DNA-binding family protein [K03111]
- LA56_636: RNase H family protein [K03469; EC 3.1.26.4]
- LA56_772: ribonuclease HII family protein [K03470; EC 3.1.26.4]
- polA (LA56_1172): DNA polymerase I [K02335; EC 2.7.7.7]
- ligA (LA56_830): DNA ligase, NAD-dependent [K01972; EC 6.5.1.2]
